Path2Models BMID000000141673: Lipoic acid metabolism
Organism: Brucella abortus A13334
4 reactions and 2 genes.
The model assigns no subsystems; reactions are grouped by the KEGG pathway of their KEGG reaction, so a group may be only a fragment of its pathway. Arrows are two-way because the pipeline did not curate directions.

reaction | equation | compartment | EC | gene rule | PMID
MNXR60506_i: protein N6-(octanoyl)lysine:sulfur sulfurtransferase | 2 5'-deoxyadenosine + 2 L-methionine zwitterion + a [lipoyl-carrier protein] N6-lipoyl-L-lysine ⇌ 2 S-adenosyl-L-methionine + Protein N6-(octanoyl)lysine + 2 a sulfur acceptor | intracellular | 2.8.1.8 | BAA13334_I02178 | -
MNXR48828_i: octanoyl-[acp]:protein N6-octanoyltransferase | apoprotein + octanoyl-[acyl-carrier protein] ⇌ Protein N6-(octanoyl)lysine + holo-[acyl-carrier protein] | intracellular | 2.3.1.181 | BAA13334_II01245 | -
MNXR60508_i: lipoyl-[acp]:protein N6-lipoyltransferase | holo-[acyl-carrier protein] + a [lipoyl-carrier protein] N6-lipoyl-L-lysine ⇌ Lipoyl-[acp] + apoprotein | intracellular | 2.3.1.181 | BAA13334_II01245 | -
MNXR60507_i: octanoyl-[acp]:sulfur sulfurtransferase | 2 5'-deoxyadenosine + 2 L-methionine zwitterion + Lipoyl-[acp] ⇌ 2 S-adenosyl-L-methionine + 2 a sulfur acceptor + octanoyl-[acyl-carrier protein] | intracellular | 2.8.1.8 | BAA13334_I02178 | -

Genes: BAA13334_I02178, BAA13334_II01245